Cardiolipin Biosynthesis CL(14:1(9Z)/15:0/15:0/28:1(9Z)) (PW010725)

Organism: Saccharomyces cerevisiae S288C
Source: YMDB

Reactions of these enzymes among the pathway's metabolites
1. PA(14:1(9Z)/15:0) + Hydrogen Ion + Cytidine triphosphate => Pyrophosphate + CDP-DG(14:1(9Z)/15:0); enzyme: Phosphatidate cytidylyltransferase (CDS1), Phosphatidate cytidylyltransferase, mitochondrial (TAM41)
2. CDP-DG(14:1(9Z)/15:0) + Glycerol 3-phosphate => PGP(16:0/16:0) + Hydrogen Ion + Cytidine monophosphate; enzyme: CDP-diacylglycerol--glycerol-3-phosphate 3-phosphatidyltransferase (PGS1)
3. PGP(16:0/16:0) + water => phosphate + PG(16:0/16:0); enzyme: Phosphatidylglycerophosphatase GEP4, mitochondrial (GEP4)
4. PG(16:0/16:0) + CDP-DG(15:0/28:1(9Z)) => Cytidine monophosphate + Hydrogen Ion + CL(14:1(9Z)/15:0/15:0/28:1(9Z)); enzyme: Cardiolipin synthase (CRD1)
5. CL(14:1(9Z)/15:0/15:0/28:1(9Z)) => 1-MLCL(0:0/14:1(9Z)/15:0/15:0); enzyme: Cld1p (N1P9W4)
6. 2-MLCL(14:1(9Z)/15:0/15:0/0:0) => CL(14:1(9Z)/15:0/15:0/28:1(9Z)); enzyme: Taz1p (N1NWI7)

Proteins
Probable 1-acyl-sn-glycerol-3-phosphate acyltransferase (SLC1, YDL052C, P33333); Glycerol-3-phosphate O-acyltransferase 1 (GPT1, YBL011W, P32784); Glycerol-3-phosphate O-acyltransferase 2 (GPT2, YKR067W, P36148); Lysophospholipid acyltransferase (ALE1, YOR175C, Q08548); CDP-diacylglycerol--glycerol-3-phosphate 3-phosphatidyltransferase (PGS1, YCL004W, P25578); Phosphatidate cytidylyltransferase (CDS1, YBR029C, P38221); Cardiolipin synthase (CRD1, YDL142C, Q07560); Lipase 5 (TGL5, YOR081C, Q12043); Lipase 4 (TGL4, YKR089C, P36165); Phosphatidylglycerophosphatase GEP4, mitochondrial (GEP4, YHR100C, P38812); Taz1p (N1NWI7); Cld1p (N1P9W4); Mitochondrial distribution and morphology protein 35 (MDM35, YKL053C-A, O60200); Mitochondrial distribution and morphology protein 10 (MDM10, YAL010C, P18409); Maintenance of mitochondrial morphology protein 1 (MMM1, YLL006W, P41800); Mitochondrial distribution and morphology protein 34 (MDM34, YGL219C, P53083); Phosphatidate cytidylyltransferase, mitochondrial (TAM41, YGR046W, P53230); Protein UPS1, mitochondrial (UPS1, YLR193C, Q05776); Lysophosphatidic acid:oleoyl-CoA acyltransferase 1 (LOA1, YPR139C, Q06508); Mitochondrial distribution and morphology protein 12 (MDM12, YOL009C, Q92328)

Metabolites
Coenzyme A; Glycerol 3-phosphate; Pyrophosphate; LPA(16:0/0:0); Cytidine triphosphate; Palmityl-CoA; Dihydroxyacetone phosphate; Cytidine monophosphate; NADPH; NADP; hexadec-2-enoyl-CoA; palmitoyl-CoA; hydron; water; phosphate; PA(16:0/16:1(9Z)); CL(14:1(9Z)/15:0/15:0/28:1(9Z)); 1-MLCL(0:0/14:1(9Z)/15:0/15:0); 2-MLCL(14:1(9Z)/15:0/15:0/0:0); CDP-DG(14:1(9Z)/15:0); CDP-DG(15:0/28:1(9Z)); PA(14:1(9Z)/15:0); PGP(16:0/16:0); PG(16:0/16:0); Glycerone phosphate